pyruvate fermentation to (S)-acetoin in an organism or community that the file does not name
Subsystem of GCA_009680455.1 (dienerlab/2026_strain_course), a genome-scale metabolic model of an organism or community that the file does not name. It holds 8 reactions and 3 genes.

reaction | equation | compartment | EC | gene rule | PMID
rxn01685_c0: Acetoin:NAD+ oxidoreductase | NAD + ACTN ⇌ H+ + NADH + DTYL | cytosol | 1.1.1.303 | WKRD01000009_1_100 | -
rxn00003_c0: pyruvate:pyruvate acetaldehydetransferase (decarboxylating) | H+ + 2 Pyruvate → CO2 + ALCTT | cytosol | 2.2.1.6 | WKRD01000002_1_91 or WKRD01000009_1_66 | -
rxn02185_c0: 2-Acetolactate pyruvate-lyase (carboxylating) | ALCTT + TPP ⇌ Pyruvate + 2-Hydroxyethyl-ThPP | cytosol | 2.2.1.6 | WKRD01000002_1_91 or WKRD01000009_1_66 | -
rxn00011_c0: pyruvate:thiamin diphosphate acetaldehydetransferase (decarboxylating) | H+ + Pyruvate + TPP → CO2 + 2-Hydroxyethyl-ThPP | cytosol | 2.2.1.6 | WKRD01000002_1_91 or WKRD01000009_1_66 | -
rxn03194_c0: (S)-2-Aceto-2-hydroxybutanoate pyruvate-lyase (carboxylating) | 2-Hydroxyethyl-ThPP + 2-Oxobutyrate ⇌ TPP + 2-Aceto-2-hydroxybutanoate | cytosol | 2.2.1.6 | WKRD01000002_1_91 or WKRD01000009_1_66 | -
rxn15491_c0: (S)-2-Acetolactate pyruvate-lyase (carboxylating) | TPP + (2S)-2-hydroxy-2-methyl-3-oxobutanoate ⇌ Pyruvate + 2-Hydroxyethyl-ThPP | cytosol | 2.2.1.6 | WKRD01000002_1_91 or WKRD01000009_1_66 | -
rxn08043_c0: pyruvate:2-oxobutanoate acetaldehydetransferase (decarboxylating) | H+ + Pyruvate + 2-Oxobutyrate → CO2 + 2-Aceto-2-hydroxybutanoate | cytosol | 2.2.1.6 | WKRD01000002_1_91 or WKRD01000009_1_66 | -
rxn15021_c0: pyruvate:pyruvate acetaldehydetransferase (decarboxylating) | H+ + 2 Pyruvate → CO2 + (2S)-2-hydroxy-2-methyl-3-oxobutanoate | cytosol | 2.2.1.6 | WKRD01000002_1_91 or WKRD01000009_1_66 | -